One subsystem of MD3 (SystemsBioinformatics/pub-data), a genome-scale metabolic model of Pseudomonas putida KT2440: 10 reactions and 12 genes.

- Agmatine + H2O → N-Carbamoylputrescine + H+ + Ammonium in the cytosol. Agmatine deaminase (EC 3.5.3.12), encoded by PP_0266.
- D-Alanine + FAD + H2O → FADH2 + Ammonium + Pyruvate in the cytosol. D-Amino acid dehydrogenase (EC 1.4.99.1), encoded by PP_5270 or PP_4434.
- CO2 + 5,10-Methylenetetrahydrofolate + NADH + Ammonium → Glycine + NAD+ + 5,6,7,8-Tetrahydrofolate in the cytosol. Glycine cleavage system, cytosol (EC 1.4.4.2, 1.8.1.4, 2.1.2.10), encoded by PP_5194 or PP_0986.
- CO2 + H2O ⇌ Carbonic acid in the cytosol. Carboxylic acid dissociation (EC 4.2.1.1), encoded by PP_0100.
- NADH + 2 Nitric oxide + 2 O2 → H+ + NAD+ + 2 Nitrate in the cytosol. Nitric oxide dioxygenase (EC 1.14.12.17), encoded by PP_0808.
- NADPH + 2 Nitric oxide + 2 O2 → H+ + NADP+ + 2 Nitrate in the cytosol. Nitric oxide dioxygenase (EC 1.14.12.17), encoded by PP_0808.
- 2 H+ + 2 Nitric oxide + 2 Rubredoxin reduced → H2O + Nitrous oxide + 2 Rubredoxin oxidized in the cytosol. Nitric oxide reductase (rubredoxin), encoded by PP_5315.
- 5 H+ + 3 NADH + Nitrite → 2 H2O + 3 NAD+ + Ammonium in the cytosol. Nitrite Reductase (NADH) (EC 1.7.1.15, 1.7.1.4), encoded by PP_1705 and PP_1706.
- H2O + S-ureidoglycine → Ammonium + (-)-Ureidoglycolate in the cytosol. Ureidoglycine aminohydrolase, encoded by PP_3530.
- H2O + 2 H+ + (-)-Ureidoglycolate → CO2 + Glyoxylate + 2 Ammonium in the cytosol. Ureidoglycolate hydrolase (EC 3.5.1.116, 3.5.3.19), encoded by PP_4288.

Genes: PP_0266, PP_5270, PP_4434, PP_5194, PP_0986, PP_0100, PP_0808, PP_5315, PP_1705, PP_1706, PP_3530, PP_4288

Subsystem: Nitrogen Metabolism